One subsystem of KBase model GCF_000010165.1, a genome-scale metabolic model of Brevibacillus brevis NBRC 100599: 8 reactions and 7 genes.
The model file names no subsystems; reactions are grouped by the subsystem or pathway that their identifiers have in BiGG, VMH, KEGG or MetaCyc, so a group may be only a fragment of its pathway.

reaction | equation | compartment | EC | gene rule | PMID
5-methyltetrahydrofolate:NADP+ oxidoreductase | NADP + 5-Methyltetrahydrofolate <-> NADPH + H+ + 5-10-Methylenetetrahydrofolate | cytosol | 1.5.1.20 | BBR47_RS11330 | -
5,10-methylenetetrahydrofolate:NADP+ oxidoreductase | NADP + 5-10-Methylenetetrahydrofolate <-> NADPH + 5-10-Methenyltetrahydrofolate | cytosol | 1.5.1.5 | BBR47_RS11960 | -
5,10-Methenyltetrahydrofolate 5-hydrolase(decyclizing) | H2O + 5-10-Methenyltetrahydrofolate <-> H+ + 10-Formyltetrahydrofolate | cytosol | 3.5.4.9 | BBR47_RS28205 or BBR47_RS11960 | -
Formate:tetrahydrofolate ligase (ADP-forming) | ATP + Formate + Tetrahydrofolate <-> ADP + Phosphate + 10-Formyltetrahydrofolate | cytosol | 6.3.4.3 | BBR47_RS28205 | -
5-methyltetrahydrofolate:NAD+ oxidoreductase | NAD + 5-Methyltetrahydrofolate <-> NADH + H+ + 5-10-Methylenetetrahydrofolate | cytosol | 1.5.1.20 | BBR47_RS11330 | -
5-Formyltetrahydrofolate cyclo-ligase (ADP-forming) | ATP + 5-Formyltetrahydrofolate -> ADP + Phosphate + 5-10-Methenyltetrahydrofolate | cytosol | 6.3.3.2 | BBR47_RS02870 | -
5,6,7,8-Tetrahydrofolate:NADP+ oxidoreductase | NADP + Tetrahydrofolate <-> NADPH + H+ + Dihydrofolate | cytosol | 1.5.1.3 | BBR47_RS22005 and BBR47_RS01865 and BBR47_RS14530 | -
Dihydrofolate:NADP+ oxidoreductase | NADP + Dihydrofolate <-> NADPH + H+ + Folate | cytosol | 1.5.1.3 | BBR47_RS22005 and BBR47_RS01865 and BBR47_RS14530 | -

Genes: BBR47_RS11330, BBR47_RS11960, BBR47_RS28205, BBR47_RS02870, BBR47_RS22005, BBR47_RS01865, BBR47_RS14530

Subsystem: One carbon pool by folate